One subsystem of AGORA 1.03 Lactobacillus rhamnosus LMS2-1, a genome-scale metabolic model of Lactobacillus rhamnosus LMS2-1: 6 reactions and 5 genes.

reaction | equation | compartment | EC | gene rule | PMID
DCMP Deaminase | dCMP + Water + proton <-> dUMP + Ammonium | cytosol | 3.5.4.12 | 525361.3.peg.436 | -
Deoxycytidine Deaminase | Deoxycytidine + Water + proton -> Deoxyuridine + Ammonium | cytosol | 3.5.4.5 | 525361.3.peg.498 | -
DUTP Diphosphatase | dUTP + Water -> dUMP + proton + Diphosphate | cytosol | 3.6.1.-, 3.6.1.23, 3.6.1.9 | 525361.3.peg.2671 | -
Cytidine Deaminase | Cytidine + Water + proton -> Ammonium + Uridine | cytosol | 3.5.4.5 | 525361.3.peg.498 | -
Pyrimidine-Nucleoside Phosphorylase (Uracil) | hydrogenphosphate + Uridine <-> alpha-D-Ribose 1-phosphate + uracil | cytosol | 2.4.2.2, 2.4.2.3 | 525361.3.peg.2654 or 525361.3.peg.2798 | -
pyrimidine nucleoside phosphorylase cytosine | cytosine + alpha-D-Ribose 1-phosphate <-> Cytidine + hydrogenphosphate | cytosol | - | 525361.3.peg.2798 | -

Subsystem: Pyrimidine catabolism